A KEGG organism pathway
Organism: Novilysobacter ciconiae (Prokaryotes > Bacteria > other Gammaproteobacteria > Novilysobacter)
Derived from the reference map by orthology, which does not show that the pathway is active here.
Only part of this genome's gene assignments is listed here. (part 2 of 6)

## Reaction sequence 7
9. (R)-2,3-Dihydroxy-3-methylpentanoate <=> (S)-3-Methyl-2-oxopentanoic acid. (R)-2,3-Dihydroxy-3-methylpentanoate <=> (S)-3-Methyl-2-oxopentanoic acid + H2O (R05070, EC 4.2.1.9). Catalysed by dihydroxy-acid dehydratase: INQ41_02880.
10. (S)-3-Methyl-2-oxopentanoic acid <=> L-Isoleucine. L-Isoleucine + 2-Oxoglutarate <=> (S)-3-Methyl-2-oxopentanoic acid + L-Glutamate (R02199, EC 2.6.1.42). Catalysed by branched-chain amino acid aminotransferase: INQ41_02860.

## Reaction sequence 8
1. 5-Phospho-alpha-D-ribose 1-diphosphate <=> 1-(5-Phospho-D-ribosyl)-ATP. 1-(5-Phospho-D-ribosyl)-ATP + Diphosphate <=> ATP + 5-Phospho-alpha-D-ribose 1-diphosphate (R01071, EC 2.4.2.17). Catalysed by ATP phosphoribosyltransferase: INQ41_05425.
2. 1-(5-Phospho-D-ribosyl)-ATP <=> Phosphoribosyl-AMP. 1-(5-Phospho-D-ribosyl)-ATP + H2O <=> Phosphoribosyl-AMP + Diphosphate (R04035, EC 3.6.1.31). Catalysed by phosphoribosyl-AMP cyclohydrolase / phosphoribosyl-ATP pyrophosphohydrolase: INQ41_05460.
3. Phosphoribosyl-AMP <=> 5-(5-Phospho-D-ribosylaminoformimino)-1-(5-phosphoribosyl)-imidazole-4-carboxamide. Phosphoribosyl-AMP + H2O <=> 5-(5-Phospho-D-ribosylaminoformimino)-1-(5-phosphoribosyl)-imidazole-4-carboxamide (R04037, EC 3.5.4.19). Catalysed by phosphoribosyl-AMP cyclohydrolase / phosphoribosyl-ATP pyrophosphohydrolase: INQ41_05460.
4. 5-(5-Phospho-D-ribosylaminoformimino)-1-(5-phosphoribosyl)-imidazole-4-carboxamide <=> N-(5'-Phospho-D-1'-ribulosylformimino)-5-amino-1-(5''-phospho-D-ribosyl)-4-imidazolecarboxamide (R04640, EC 5.3.1.16). Catalysed by phosphoribosylformimino-5-aminoimidazole carboxamide ribotide isomerase: hisA (INQ41_05450).
5. N-(5'-Phospho-D-1'-ribulosylformimino)-5-amino-1-(5''-phospho-D-ribosyl)-4-imidazolecarboxamide <=> D-erythro-1-(Imidazol-4-yl)glycerol 3-phosphate. N-(5'-Phospho-D-1'-ribulosylformimino)-5-amino-1-(5''-phospho-D-ribosyl)-4-imidazolecarboxamide + L-Glutamine <=> D-erythro-1-(Imidazol-4-yl)glycerol 3-phosphate + 1-(5'-Phosphoribosyl)-5-amino-4-imidazolecarboxamide + L-Glutamate (R04558, EC 4.3.2.10). Catalysed by imidazole glycerol-phosphate synthase subunit HisF: hisF (INQ41_05455); imidazole glycerol-phosphate synthase subunit HisH: hisH (INQ41_05445).
6. D-erythro-1-(Imidazol-4-yl)glycerol 3-phosphate <=> 3-(Imidazol-4-yl)-2-oxopropyl phosphate. D-erythro-1-(Imidazol-4-yl)glycerol 3-phosphate <=> 3-(Imidazol-4-yl)-2-oxopropyl phosphate + H2O (R03457, EC 4.2.1.19). Catalysed by imidazoleglycerol-phosphate dehydratase / histidinol-phosphatase: hisB (INQ41_05440).
7. 3-(Imidazol-4-yl)-2-oxopropyl phosphate <=> L-Histidinol phosphate. L-Histidinol phosphate + 2-Oxoglutarate <=> 3-(Imidazol-4-yl)-2-oxopropyl phosphate + L-Glutamate (R03243, EC 2.6.1.9). Catalysed by histidinol-phosphate aminotransferase: INQ41_05435.
8. L-Histidinol phosphate <=> L-Histidinol. L-Histidinol phosphate + H2O <=> L-Histidinol + Orthophosphate (R03013, EC 3.1.3.15). Catalysed by imidazoleglycerol-phosphate dehydratase / histidinol-phosphatase: hisB.
9. L-Histidinol <=> L-Histidinal. L-Histidinol + NAD+ <=> L-Histidinal + NADH + H+ (R03012, EC 1.1.1.23). Catalysed by histidinol dehydrogenase: hisD (INQ41_05430).
10. L-Histidinal <=> L-Histidine. L-Histidinal + H2O + NAD+ <=> L-Histidine + NADH + H+ (R01163, EC 1.1.1.23). Catalysed by histidinol dehydrogenase: hisD.

## Reaction sequence 9 (genes listed for only part of it)
1. L-Glutamate <=> L-Glutamyl-tRNA(Glu). tRNA(Glu) + L-Glutamate + ATP <=> L-Glutamyl-tRNA(Glu) + Diphosphate + AMP (R05578, EC 6.1.1.17). Catalysed by glutamyl-tRNA synthetase: gltX (INQ41_10070).
2. L-Glutamyl-tRNA(Glu) <=> (S)-4-Amino-5-oxopentanoate. L-Glutamyl-tRNA(Glu) + NADPH + H+ <=> (S)-4-Amino-5-oxopentanoate + tRNA(Glu) + NADP+ (R04109, EC 1.2.1.70). Catalysed by glutamyl-tRNA reductase: INQ41_02355.
3. (S)-4-Amino-5-oxopentanoate <=> 5-Aminolevulinate. 5-Aminolevulinate <=> (S)-4-Amino-5-oxopentanoate (R02272, EC 5.4.3.8). Catalysed by glutamate-1-semialdehyde 2,1-aminomutase: hemL (INQ41_02970).
4. 5-Aminolevulinate <=> Porphobilinogen. 2 5-Aminolevulinate <=> Porphobilinogen + 2 H2O (R00036, EC 4.2.1.24). Catalysed by porphobilinogen synthase: hemB (INQ41_00560).
5. Porphobilinogen <=> Hydroxymethylbilane. 4 Porphobilinogen + H2O <=> Hydroxymethylbilane + 4 Ammonia (R00084, EC 2.5.1.61). Catalysed by hydroxymethylbilane synthase: hemC (INQ41_12210).
6. Hydroxymethylbilane <=> Uroporphyrinogen III. Hydroxymethylbilane <=> Uroporphyrinogen III + H2O (R03165, EC 4.2.1.75). Catalysed by uroporphyrinogen-III synthase: INQ41_00450.
7. Uroporphyrinogen III <=> Coproporphyrinogen III. Uroporphyrinogen III <=> Coproporphyrinogen III + 4 CO2 (R03197, EC 4.1.1.37). Catalysed by uroporphyrinogen decarboxylase: INQ41_10300.
8. Coproporphyrinogen III <=> Protoporphyrinogen IX. Coproporphyrinogen III + Oxygen <=> Protoporphyrinogen IX + 2 CO2 + 2 H2O (R03220, EC 1.3.3.3). Catalysed by coproporphyrinogen III oxidase: hemF (INQ41_00745). Alternatively: Coproporphyrinogen III + 2 S-Adenosyl-L-methionine <=> Protoporphyrinogen IX + 2 CO2 + 2 L-Methionine + 2 5'-Deoxyadenosine (R06895, EC 1.3.98.3). Catalysed by oxygen-independent coproporphyrinogen III oxidase: hemN (INQ41_11255).
9. Protoporphyrinogen IX <=> Protoporphyrin. Reaction R03222 or R09489 or R12605.
10. Protoporphyrin <=> Heme. Protoporphyrin + Fe2+ <=> Heme + 2 H+ (R00310, EC 4.98.1.1). Catalysed by protoporphyrin/coproporphyrin ferrochelatase: hemH (INQ41_12390).

## Reaction sequence 10
1. GTP <=> 2,5-Diamino-6-(5-phospho-D-ribosylamino)pyrimidin-4(3H)-one. GTP + 4 H2O <=> Formate + 2,5-Diamino-6-(5-phospho-D-ribosylamino)pyrimidin-4(3H)-one + 2 Orthophosphate (R00425, EC 3.5.4.25). Catalysed by GTP cyclohydrolase II: ribA (INQ41_12570); 3,4-dihydroxy 2-butanone 4-phosphate synthase / GTP cyclohydrolase II: ribB (INQ41_02275).
2. 2,5-Diamino-6-(5-phospho-D-ribosylamino)pyrimidin-4(3H)-one <=> 5-Amino-6-(5'-phosphoribosylamino)uracil. 2,5-Diamino-6-(5-phospho-D-ribosylamino)pyrimidin-4(3H)-one + H2O <=> 5-Amino-6-(5'-phosphoribosylamino)uracil + Ammonia (R03459, EC 3.5.4.26). Catalysed by diaminohydroxyphosphoribosylaminopyrimidine deaminase / 5-amino-6-(5-phosphoribosylamino)uracil reductase: ribD (INQ41_02255).
3. 5-Amino-6-(5'-phosphoribosylamino)uracil <=> 5-Amino-6-(5'-phospho-D-ribitylamino)uracil. 5-Amino-6-(5'-phospho-D-ribitylamino)uracil + NADP+ <=> 5-Amino-6-(5'-phosphoribosylamino)uracil + NADPH + H+ (R03458, EC 1.1.1.193). Catalysed by diaminohydroxyphosphoribosylaminopyrimidine deaminase / 5-amino-6-(5-phosphoribosylamino)uracil reductase: ribD.
4. 5-Amino-6-(5'-phospho-D-ribitylamino)uracil <=> 5-Amino-6-(1-D-ribitylamino)uracil. 5-Amino-6-(5'-phospho-D-ribitylamino)uracil + H2O <=> 5-Amino-6-(1-D-ribitylamino)uracil + Orthophosphate (R07280, EC 3.1.3.104). Catalysed by FMN hydrolase / 5-amino-6-(5-phospho-D-ribitylamino)uracil phosphatase: INQ41_11970.
5. New starting compound: D-Ribulose 5-phosphate <=> L-3,4-Dihydroxybutan-2-one 4-phosphate. D-Ribulose 5-phosphate <=> L-3,4-Dihydroxybutan-2-one 4-phosphate + Formate (R07281, EC 4.1.99.12). Catalysed by 3,4-dihydroxy 2-butanone 4-phosphate synthase / GTP cyclohydrolase II: ribB.
6. 5-Amino-6-(1-D-ribitylamino)uracil + L-3,4-Dihydroxybutan-2-one 4-phosphate <=> 6,7-Dimethyl-8-(D-ribityl)lumazine. 5-Amino-6-(1-D-ribitylamino)uracil + L-3,4-Dihydroxybutan-2-one 4-phosphate <=> 6,7-Dimethyl-8-(D-ribityl)lumazine + 2 H2O + Orthophosphate (R04457, EC 2.5.1.78). Catalysed by 6,7-dimethyl-8-ribityllumazine synthase: INQ41_02280.
7. 6,7-Dimethyl-8-(D-ribityl)lumazine <=> Riboflavin. 2 6,7-Dimethyl-8-(D-ribityl)lumazine <=> Riboflavin + 5-Amino-6-(1-D-ribitylamino)uracil (R00066, EC 2.5.1.9). Catalysed by riboflavin synthase: INQ41_02270.
8. Riboflavin <=> FMN. ATP + Riboflavin <=> ADP + FMN (R00549, EC 2.7.1.26). Catalysed by riboflavin kinase / FMN adenylyltransferase: INQ41_09010.
9. FMN <=> FAD. ATP + FMN <=> Diphosphate + FAD (R00161, EC 2.7.7.2). Catalysed by riboflavin kinase / FMN adenylyltransferase: INQ41_09010.

## Reaction sequence 11 (genes listed for only part of it)
1. L-Methionine <=> S-Adenosyl-L-methionine. Orthophosphate + Diphosphate + S-Adenosyl-L-methionine <=> ATP + L-Methionine + H2O (R00177, EC 2.5.1.6). Catalysed by S-adenosylmethionine synthetase: INQ41_12295.
2. S-Adenosyl-L-methionine <=> S-Adenosylmethioninamine. S-Adenosyl-L-methionine + H+ <=> S-Adenosylmethioninamine + CO2 (R00178, EC 4.1.1.50). Catalysed by S-adenosylmethionine decarboxylase: speD (INQ41_08160), speD (INQ41_11200).
3. S-Adenosylmethioninamine <=> 5'-Methylthioadenosine. S-Adenosylmethioninamine + Putrescine <=> 5'-Methylthioadenosine + Spermidine (R01920, EC 2.5.1.16). Catalysed by spermidine synthase: speE (INQ41_12480).
4. 5'-Methylthioadenosine <=> 5-Methylthio-D-ribose. Reaction R01401.
5. 5-Methylthio-D-ribose <=> S-Methyl-5-thio-D-ribose 1-phosphate. Reaction R04143.
* Alternative to steps 4-5: 5'-Methylthioadenosine <=> S-Methyl-5-thio-D-ribose 1-phosphate. 5'-Methylthioadenosine + Orthophosphate <=> Adenine + S-Methyl-5-thio-D-ribose 1-phosphate (R01402, EC 2.4.2.28). Catalysed by purine-nucleoside/S-methyl-5'-thioadenosine phosphorylase / adenosine deaminase: pgeF (INQ41_02070).
6. S-Methyl-5-thio-D-ribose 1-phosphate <=> S-Methyl-5-thio-D-ribulose 1-phosphate (R04420, EC 5.3.1.23). Catalysed by methylthioribose-1-phosphate isomerase: mtnA (INQ41_08035).
7. S-Methyl-5-thio-D-ribulose 1-phosphate <=> 2,3-Diketo-5-methylthiopentyl-1-phosphate. S-Methyl-5-thio-D-ribulose 1-phosphate <=> 2,3-Diketo-5-methylthiopentyl-1-phosphate + H2O (R07392, EC 4.2.1.109). Catalysed by methylthioribulose-1-phosphate dehydratase: INQ41_05480.
8. 2,3-Diketo-5-methylthiopentyl-1-phosphate <=> 2-Hydroxy-3-keto-5-methylthiopentenyl-1-phosphate. Reaction R07393.
9. 2-Hydroxy-3-keto-5-methylthiopentenyl-1-phosphate <=> 1,2-Dihydroxy-5-(methylthio)pent-1-en-3-one. Reaction R07394.
* Alternative to steps 8-9: 2,3-Diketo-5-methylthiopentyl-1-phosphate <=> 1,2-Dihydroxy-5-(methylthio)pent-1-en-3-one. 2,3-Diketo-5-methylthiopentyl-1-phosphate + H2O <=> 1,2-Dihydroxy-5-(methylthio)pent-1-en-3-one + Orthophosphate (R07395, EC 3.1.3.77). Catalysed by enolase-phosphatase E1: mtnC (INQ41_05470).
10. 1,2-Dihydroxy-5-(methylthio)pent-1-en-3-one <=> 4-Methylthio-2-oxobutanoic acid. 1,2-Dihydroxy-5-(methylthio)pent-1-en-3-one + Oxygen <=> 4-Methylthio-2-oxobutanoic acid + Formate (R07364, EC 1.13.11.54). Catalysed by 1,2-dihydroxy-3-keto-5-methylthiopentene dioxygenase: INQ41_05475.
11. 4-Methylthio-2-oxobutanoic acid <=> L-Methionine. 4-Methylthio-2-oxobutanoic acid + L-Glutamate <=> L-Methionine + 2-Oxoglutarate (R07396, EC 2.6.1.57). Catalysed by aromatic-amino-acid transaminase: INQ41_08165.

## Reaction sequence 12
1. L-Leucine <=> 4-Methyl-2-oxopentanoate. L-Leucine + 2-Oxoglutarate <=> 4-Methyl-2-oxopentanoate + L-Glutamate (R01090, EC 2.6.1.42). Catalysed by branched-chain amino acid aminotransferase: INQ41_02860.
2. 4-Methyl-2-oxopentanoate + Enzyme N6-(lipoyl)lysine => [Dihydrolipoyllysine-residue (2-methylpropanoyl)transferase] S-(3-methylbutanoyl)dihydrolipoyllysine. 4-Methyl-2-oxopentanoate + Thiamin diphosphate <=> 3-Methyl-1-hydroxybutyl-ThPP + CO2 (R07601, EC 1.2.4.4). Catalysed by 2-oxoisovalerate dehydrogenase E1 component subunit alpha: pdhA (INQ41_01620); 2-oxoisovalerate dehydrogenase E1 component subunit beta: INQ41_01615; 2-oxoisovalerate dehydrogenase E1 component: INQ41_08350. Then: 3-Methyl-1-hydroxybutyl-ThPP + Enzyme N6-(lipoyl)lysine <=> [Dihydrolipoyllysine-residue (2-methylpropanoyl)transferase] S-(3-methylbutanoyl)dihydrolipoyllysine + Thiamin diphosphate (R07602, EC 1.2.4.4). Catalysed by 2-oxoisovalerate dehydrogenase E1 component subunit alpha: pdhA; 2-oxoisovalerate dehydrogenase E1 component subunit beta: INQ41_01615; 2-oxoisovalerate dehydrogenase E1 component: INQ41_08350.
3. [Dihydrolipoyllysine-residue (2-methylpropanoyl)transferase] S-(3-methylbutanoyl)dihydrolipoyllysine <=> 3-Methylbutanoyl-CoA + Enzyme N6-(dihydrolipoyl)lysine. 3-Methylbutanoyl-CoA + Enzyme N6-(dihydrolipoyl)lysine <=> CoA + [Dihydrolipoyllysine-residue (2-methylpropanoyl)transferase] S-(3-methylbutanoyl)dihydrolipoyllysine (R04097, EC 2.3.1.168). Catalysed by 2-oxoisovalerate dehydrogenase E2 component (dihydrolipoyl transacylase): INQ41_01610.
4. Enzyme N6-(dihydrolipoyl)lysine <=> Enzyme N6-(lipoyl)lysine. Reaction R07618 (INQ41_02260, lpdA), as in step 6 of reaction sequence 3.
5. From the product of step 3: 3-Methylbutanoyl-CoA <=> 3-Methylcrotonyl-CoA. 3-Methylbutanoyl-CoA + FAD <=> 3-Methylcrotonyl-CoA + FADH2 (R04095, EC 1.3.8.4). Catalysed by isovaleryl-CoA dehydrogenase: INQ41_05600.
6. 3-Methylcrotonyl-CoA <=> 3-Methylglutaconyl-CoA. ATP + 3-Methylcrotonyl-CoA + HCO3- <=> ADP + Orthophosphate + 3-Methylglutaconyl-CoA (R04138, EC 6.4.1.4). Catalysed by 3-methylcrotonyl-CoA carboxylase alpha subunit: INQ41_05545; 3-methylcrotonyl-CoA carboxylase beta subunit: INQ41_05575.
7. 3-Methylglutaconyl-CoA <=> (S)-3-Hydroxy-3-methylglutaryl-CoA. (S)-3-Hydroxy-3-methylglutaryl-CoA <=> 3-Methylglutaconyl-CoA + H2O (R02085, EC 4.2.1.18). Catalysed by methylglutaconyl-CoA hydratase: INQ41_05550.
8. (S)-3-Hydroxy-3-methylglutaryl-CoA <=> Acetoacetate. (S)-3-Hydroxy-3-methylglutaryl-CoA <=> Acetyl-CoA + Acetoacetate (R01360, EC 4.1.3.4). Catalysed by hydroxymethylglutaryl-CoA lyase: INQ41_05540.

## Reaction sequence 13
1. Oxaloacetate <=> Phosphoenolpyruvate. GTP + Oxaloacetate <=> GDP + Phosphoenolpyruvate + CO2 (R00431, EC 4.1.1.32). Catalysed by phosphoenolpyruvate carboxykinase (GTP): INQ41_03770. Alternatively: ITP + Oxaloacetate <=> IDP + Phosphoenolpyruvate + CO2 (R00726, EC 4.1.1.32). Catalysed by phosphoenolpyruvate carboxykinase (GTP): INQ41_03770.
2. Phosphoenolpyruvate <=> 2-Phospho-D-glycerate. 2-Phospho-D-glycerate <=> Phosphoenolpyruvate + H2O (R00658, EC 4.2.1.11). Catalysed by enolase 1/2/3: eno (INQ41_03965).
3. 2-Phospho-D-glycerate <=> 3-Phospho-D-glycerate (R01518, EC 5.4.2.12). Catalysed by 2,3-bisphosphoglycerate-independent phosphoglycerate mutase: INQ41_00905.
4. 3-Phospho-D-glycerate <=> 3-Phospho-D-glyceroyl phosphate. ATP + 3-Phospho-D-glycerate <=> ADP + 3-Phospho-D-glyceroyl phosphate (R01512, EC 2.7.2.3). Catalysed by phosphoglycerate kinase: INQ41_03285.
5. 3-Phospho-D-glyceroyl phosphate <=> D-Glyceraldehyde 3-phosphate. D-Glyceraldehyde 3-phosphate + Orthophosphate + NAD+ <=> 3-Phospho-D-glyceroyl phosphate + NADH + H+ (R01061, EC 1.2.1.12). Catalysed by glyceraldehyde 3-phosphate dehydrogenase (phosphorylating): gap (INQ41_03250).
6. D-Glyceraldehyde 3-phosphate <=> Glycerone phosphate (R01015, EC 5.3.1.1). Catalysed by triosephosphate isomerase (TIM): INQ41_08500.
7. Glycerone phosphate + D-Glyceraldehyde 3-phosphate <=> D-Fructose 1,6-bisphosphate. D-Fructose 1,6-bisphosphate <=> Glycerone phosphate + D-Glyceraldehyde 3-phosphate (R01068, EC 4.1.2.13). Catalysed by fructose-bisphosphate aldolase, class I: INQ41_03295.
8. D-Fructose 1,6-bisphosphate <=> D-Fructose 6-phosphate. D-Fructose 1,6-bisphosphate + H2O <=> D-Fructose 6-phosphate + Orthophosphate (R00762, EC 3.1.3.11). Catalysed by fructose-1,6-bisphosphatase I: INQ41_00125.

## Reaction sequence 14
1. Oxaloacetate + Propanoyl-CoA <=> 2-Methylcitrate. 2-Methylcitrate + CoA <=> Propanoyl-CoA + Oxaloacetate + H2O (R00931, EC 2.3.3.5). Catalysed by 2-methylcitrate synthase: prpC.
2. 2-Methylcitrate <=> 2-Methyl-trans-aconitate. 2-Methylcitrate <=> 2-Methyl-trans-aconitate + H2O (R11263, EC 4.2.1.117). Catalysed by 2-methylcitrate dehydratase (2-methyl-trans-aconitate forming): acnD (INQ41_05950).
3. 2-Methyl-trans-aconitate <=> (Z)-But-2-ene-1,2,3-tricarboxylate (R11264, EC 5.3.3.-). Catalysed by 2-methylaconitate isomerase: prpF (INQ41_05955).
* Alternative to steps 2-3: 2-Methylcitrate <=> (Z)-But-2-ene-1,2,3-tricarboxylate. 2-Methylcitrate <=> (Z)-But-2-ene-1,2,3-tricarboxylate + H2O (R04424, EC 4.2.1.79). Catalysed by 2-methylcitrate dehydratase: INQ41_02665.
4. (Z)-But-2-ene-1,2,3-tricarboxylate <=> (2S,3R)-3-Hydroxybutane-1,2,3-tricarboxylate. (2S,3R)-3-Hydroxybutane-1,2,3-tricarboxylate <=> (Z)-But-2-ene-1,2,3-tricarboxylate + H2O (R04425, EC 4.2.1.99). Catalysed by aconitate hydratase A / 2-methylisocitrate dehydratase: acnA.
5. (2S,3R)-3-Hydroxybutane-1,2,3-tricarboxylate <=> Succinate. (2S,3R)-3-Hydroxybutane-1,2,3-tricarboxylate <=> Pyruvate + Succinate (R00409, EC 4.1.3.30). Catalysed by isocitrate/methylisocitrate lyase: aceA (INQ41_12510); methylisocitrate lyase: prpB (INQ41_12785).
6. Succinate <=> Fumarate. Reaction R02164 (INQ41_08325, INQ41_08320, sdhC, sdhD), as in step 8 of reaction sequence 3.
7. Fumarate <=> (S)-Malate. Reaction R01082 (INQ41_06055, INQ41_07965), as in step 9 of reaction sequence 3.
8. (S)-Malate <=> Oxaloacetate. Reaction R00342 (INQ41_02645), as in step 10 of reaction sequence 3.

## Reaction sequence 15
1. ADP <=> dADP. dADP + Thioredoxin disulfide + H2O <=> Thioredoxin + ADP (R02017, EC 1.17.4.1). Catalysed by ribonucleoside-diphosphate reductase alpha chain: INQ41_03280, INQ41_11940; ribonucleoside-diphosphate reductase beta chain: INQ41_03275.
2. dADP <=> dATP. ATP + dADP <=> ADP + dATP (R01137, EC 2.7.4.6). Catalysed by nucleoside-diphosphate kinase: ndk (INQ41_06495).
3. New starting compound: GDP <=> dGDP. dGDP + Thioredoxin disulfide + H2O <=> GDP + Thioredoxin (R02019, EC 1.17.4.1). Catalysed by ribonucleoside-diphosphate reductase alpha chain: INQ41_03280, INQ41_11940; ribonucleoside-diphosphate reductase beta chain: INQ41_03275.
4. dGDP <=> dGTP. ATP + dGDP <=> ADP + dGTP (R01857, EC 2.7.4.6). Catalysed by nucleoside-diphosphate kinase: ndk.
5. New starting compound: CDP <=> dCDP. dCDP + Thioredoxin disulfide + H2O <=> Thioredoxin + CDP (R02024, EC 1.17.4.1). Catalysed by ribonucleoside-diphosphate reductase alpha chain: INQ41_03280, INQ41_11940; ribonucleoside-diphosphate reductase beta chain: INQ41_03275.
6. dCDP <=> dCTP. ATP + dCDP <=> ADP + dCTP (R02326, EC 2.7.4.6). Catalysed by nucleoside-diphosphate kinase: ndk.
7. New starting compound: UDP <=> dUDP. dUDP + Thioredoxin disulfide + H2O <=> Thioredoxin + UDP (R02018, EC 1.17.4.1). Catalysed by ribonucleoside-diphosphate reductase alpha chain: INQ41_03280, INQ41_11940; ribonucleoside-diphosphate reductase beta chain: INQ41_03275.
8. dUDP <=> dUTP. ATP + dUDP <=> ADP + dUTP (R02331, EC 2.7.4.6). Catalysed by nucleoside-diphosphate kinase: ndk.

## Reaction sequence 16
1. L-Glutamate <=> N-Acetyl-L-glutamate. Acetyl-CoA + L-Glutamate <=> CoA + N-Acetyl-L-glutamate (R00259, EC 2.3.1.1). Catalysed by bifunctional N-acetylglutamate synthase/kinase: INQ41_05295.
2. N-Acetyl-L-glutamate <=> N-Acetyl-L-glutamate 5-phosphate. ATP + N-Acetyl-L-glutamate <=> ADP + N-Acetyl-L-glutamate 5-phosphate (R02649, EC 2.7.2.8). Catalysed by bifunctional N-acetylglutamate synthase/kinase: INQ41_05295.
3. N-Acetyl-L-glutamate 5-phosphate <=> N-Acetyl-L-glutamate 5-semialdehyde. N-Acetyl-L-glutamate 5-semialdehyde + Orthophosphate + NADP+ <=> N-Acetyl-L-glutamate 5-phosphate + NADPH + H+ (R03443, EC 1.2.1.38). Catalysed by N-acetyl-gamma-glutamyl-phosphate reductase: INQ41_05300.
4. N-Acetyl-L-glutamate 5-semialdehyde <=> N-Acetylornithine. N-Acetylornithine + 2-Oxoglutarate <=> N-Acetyl-L-glutamate 5-semialdehyde + L-Glutamate (R02283, EC 2.6.1.11). Catalysed by acetylornithine/N-succinyldiaminopimelate aminotransferase: INQ41_02965.
5. N-Acetylornithine + Carbamoyl phosphate <=> N-Acetyl-L-citrulline. Carbamoyl phosphate + N-Acetylornithine <=> Orthophosphate + N-Acetyl-L-citrulline (R07245, EC 2.1.3.9). Catalysed by N-acetylornithine carbamoyltransferase: INQ41_05280.
6. N-Acetyl-L-citrulline <=> L-Citrulline. N-Acetyl-L-citrulline + H2O <=> Acetate + L-Citrulline (R09107, EC 3.5.1.16). Catalysed by acetylornithine deacetylase: INQ41_05290.
7. L-Citrulline + L-Aspartate <=> N-(L-Arginino)succinate. ATP + L-Citrulline + L-Aspartate <=> AMP + Diphosphate + N-(L-Arginino)succinate (R01954, EC 6.3.4.5). Catalysed by argininosuccinate synthase: INQ41_05285.
8. N-(L-Arginino)succinate <=> L-Arginine + Fumarate. N-(L-Arginino)succinate <=> Fumarate + L-Arginine (R01086, EC 4.3.2.1). Catalysed by argininosuccinate lyase: argH (INQ41_05305).

## Reaction sequence 17
1. GTP <=> Formamidopyrimidine nucleoside triphosphate. Reaction R00428 (folE), as in step 1 of reaction sequence 4.
2. Formamidopyrimidine nucleoside triphosphate <=> 2,5-Diaminopyrimidine nucleoside triphosphate. Reaction R05046 (folE), as in step 2 of reaction sequence 4.
3. 2,5-Diaminopyrimidine nucleoside triphosphate <=> 2,5-Diamino-6-(5'-triphosphoryl-3',4'-trihydroxy-2'-oxopentyl)-amino-4-oxopyrimidine. Reaction R05048 (folE), as in step 3 of reaction sequence 4.
4. 2,5-Diamino-6-(5'-triphosphoryl-3',4'-trihydroxy-2'-oxopentyl)-amino-4-oxopyrimidine <=> 7,8-Dihydroneopterin 3'-triphosphate. Reaction R04639 (folE), as in step 4 of reaction sequence 4.
5. 7,8-Dihydroneopterin 3'-triphosphate <=> 6-Carboxy-5,6,7,8-tetrahydropterin. 7,8-Dihydroneopterin 3'-triphosphate + H2O <=> 6-Carboxy-5,6,7,8-tetrahydropterin + Acetaldehyde + Triphosphate (R09959, EC 4.1.2.50). Catalysed by 6-pyruvoyltetrahydropterin/6-carboxytetrahydropterin synthase: queD (INQ41_11375).
6. 6-Carboxy-5,6,7,8-tetrahydropterin <=> 7-Carboxy-7-carbaguanine. 6-Carboxy-5,6,7,8-tetrahydropterin <=> 7-Carboxy-7-carbaguanine + Ammonia (R10002, EC 4.3.99.3). Catalysed by 7-carboxy-7-deazaguanine synthase: queE (INQ41_10890).
7. 7-Carboxy-7-carbaguanine <=> 7-Cyano-7-carbaguanine. 2 ATP + Ammonia + 7-Carboxy-7-carbaguanine <=> 2 AMP + 2 Diphosphate + 7-Cyano-7-carbaguanine (R09978, EC 6.3.4.20). Catalysed by 7-cyano-7-deazaguanine synthase: queC (INQ41_10885).
8. 7-Cyano-7-carbaguanine <=> 7-Aminomethyl-7-carbaguanine. 7-Aminomethyl-7-carbaguanine + 2 NADP+ <=> 7-Cyano-7-carbaguanine + 2 NADPH + 2 H+ (R07605, EC 1.7.1.13). Catalysed by 7-cyano-7-deazaguanine reductase: queF (INQ41_13045).

## Reaction sequence 18
1. Phosphoenolpyruvate + D-Erythrose 4-phosphate <=> 2-Dehydro-3-deoxy-D-arabino-heptonate 7-phosphate. Phosphoenolpyruvate + D-Erythrose 4-phosphate + H2O <=> 2-Dehydro-3-deoxy-D-arabino-heptonate 7-phosphate + Orthophosphate (R01826, EC 2.5.1.54). Catalysed by 3-deoxy-7-phosphoheptulonate synthase: INQ41_02625.
2. 2-Dehydro-3-deoxy-D-arabino-heptonate 7-phosphate <=> 3-Dehydroquinate. 2-Dehydro-3-deoxy-D-arabino-heptonate 7-phosphate <=> 3-Dehydroquinate + Orthophosphate (R03083, EC 4.2.3.4). Catalysed by 3-dehydroquinate synthase: INQ41_10290.
3. 3-Dehydroquinate <=> 3-Dehydroshikimate. 3-Dehydroquinate <=> 3-Dehydroshikimate + H2O (R03084, EC 4.2.1.10). Catalysed by 3-dehydroquinate dehydratase II: aroQ (INQ41_01870).
4. 3-Dehydroshikimate <=> Shikimate. Shikimate + NADP+ <=> 3-Dehydroshikimate + NADPH + H+ (R02413, EC 1.1.1.25). Catalysed by shikimate dehydrogenase: aroE (INQ41_00555).
5. Shikimate <=> Shikimate 3-phosphate. ATP + Shikimate <=> ADP + Shikimate 3-phosphate (R02412, EC 2.7.1.71). Catalysed by shikimate kinase: INQ41_10285.
6. Shikimate 3-phosphate <=> 5-O-(1-Carboxyvinyl)-3-phosphoshikimate. Phosphoenolpyruvate + Shikimate 3-phosphate <=> Orthophosphate + 5-O-(1-Carboxyvinyl)-3-phosphoshikimate (R03460, EC 2.5.1.19). Catalysed by 3-phosphoshikimate 1-carboxyvinyltransferase: aroA (INQ41_08115).
7. 5-O-(1-Carboxyvinyl)-3-phosphoshikimate <=> Chorismate. 5-O-(1-Carboxyvinyl)-3-phosphoshikimate <=> Chorismate + Orthophosphate (R01714, EC 4.2.3.5). Catalysed by chorismate synthase: INQ41_08545.

## Reaction sequence 19
1. D-Fructose 6-phosphate <=> D-Glucosamine 6-phosphate. L-Glutamine + D-Fructose 6-phosphate <=> L-Glutamate + D-Glucosamine 6-phosphate (R00768, EC 2.6.1.16). Catalysed by glutamine---fructose-6-phosphate transaminase (isomerizing): glmS (INQ41_11425).
2. D-Glucosamine 6-phosphate <=> alpha-D-Glucosamine 1-phosphate. alpha-D-Glucosamine 1-phosphate <=> D-Glucosamine 6-phosphate (R02060, EC 5.4.2.10). Catalysed by phosphoglucosamine mutase: glmM (INQ41_08510).
3. alpha-D-Glucosamine 1-phosphate <=> N-Acetyl-alpha-D-glucosamine 1-phosphate. Acetyl-CoA + alpha-D-Glucosamine 1-phosphate <=> CoA + N-Acetyl-alpha-D-glucosamine 1-phosphate (R05332, EC 2.3.1.157). Catalysed by bifunctional UDP-N-acetylglucosamine pyrophosphorylase / glucosamine-1-phosphate N-acetyltransferase: glmU (INQ41_11460).
4. N-Acetyl-alpha-D-glucosamine 1-phosphate <=> UDP-N-acetyl-alpha-D-glucosamine. UTP + N-Acetyl-alpha-D-glucosamine 1-phosphate <=> Diphosphate + UDP-N-acetyl-alpha-D-glucosamine (R00416, EC 2.7.7.23). Catalysed by bifunctional UDP-N-acetylglucosamine pyrophosphorylase / glucosamine-1-phosphate N-acetyltransferase: glmU.
5. UDP-N-acetyl-alpha-D-glucosamine <=> UDP-N-acetyl-3-(1-carboxyvinyl)-D-glucosamine. Phosphoenolpyruvate + UDP-N-acetyl-alpha-D-glucosamine <=> UDP-N-acetyl-3-(1-carboxyvinyl)-D-glucosamine + Orthophosphate (R00660, EC 2.5.1.7). Catalysed by UDP-N-acetylglucosamine 1-carboxyvinyltransferase: murA (INQ41_04235).
6. UDP-N-acetyl-3-(1-carboxyvinyl)-D-glucosamine <=> UDP-N-acetylmuramate. UDP-N-acetylmuramate + NAD+ <=> UDP-N-acetyl-3-(1-carboxyvinyl)-D-glucosamine + NADH + H+ (R03191, EC 1.3.1.98). Catalysed by UDP-N-acetylmuramate dehydrogenase: murB (INQ41_05095). Alternatively: UDP-N-acetylmuramate + NADP+ <=> UDP-N-acetyl-3-(1-carboxyvinyl)-D-glucosamine + NADPH + H+ (R03192, EC 1.3.1.98). Catalysed by UDP-N-acetylmuramate dehydrogenase: murB.

## Reaction sequence 20
1. Chorismate <=> Anthranilate. Chorismate + Ammonia <=> Anthranilate + Pyruvate + H2O (R00985, EC 4.1.3.27). Catalysed by anthranilate synthase component I: INQ41_11230; anthranilate synthase component II: INQ41_11225. Alternatively: Chorismate + L-Glutamine <=> Anthranilate + Pyruvate + L-Glutamate (R00986, EC 4.1.3.27). Catalysed by anthranilate synthase component I: INQ41_11230; anthranilate synthase component II: INQ41_11225.
2. Anthranilate <=> N-(5-Phospho-D-ribosyl)anthranilate. N-(5-Phospho-D-ribosyl)anthranilate + Diphosphate <=> Anthranilate + 5-Phospho-alpha-D-ribose 1-diphosphate (R01073, EC 2.4.2.18). Catalysed by anthranilate phosphoribosyltransferase: trpD (INQ41_11220).
3. N-(5-Phospho-D-ribosyl)anthranilate <=> 1-(2-Carboxyphenylamino)-1-deoxy-D-ribulose 5-phosphate (R03509, EC 5.3.1.24). Catalysed by phosphoribosylanthranilate isomerase: INQ41_08530.
4. 1-(2-Carboxyphenylamino)-1-deoxy-D-ribulose 5-phosphate <=> Indoleglycerol phosphate. 1-(2-Carboxyphenylamino)-1-deoxy-D-ribulose 5-phosphate <=> Indoleglycerol phosphate + CO2 + H2O (R03508, EC 4.1.1.48). Catalysed by indole-3-glycerol phosphate synthase: trpC (INQ41_11215).
5. Indoleglycerol phosphate <=> L-Tryptophan. L-Serine + Indoleglycerol phosphate <=> L-Tryptophan + D-Glyceraldehyde 3-phosphate + H2O (R02722, EC 4.2.1.20). Catalysed by tryptophan synthase alpha chain: INQ41_08520; tryptophan synthase beta chain: trpB (INQ41_08525).

## Reaction sequence 21
1. L-Histidine <=> Urocanate. L-Histidine <=> Urocanate + Ammonia (R01168, EC 4.3.1.3). Catalysed by histidine ammonia-lyase: INQ41_05410, hutH (INQ41_06865).
2. Urocanate <=> 4-Imidazolone-5-propanoate. 4-Imidazolone-5-propanoate <=> Urocanate + H2O (R02914, EC 4.2.1.49). Catalysed by urocanate hydratase: hutU (INQ41_03710), INQ41_06870.
3. 4-Imidazolone-5-propanoate <=> N-Formimino-L-glutamate. 4-Imidazolone-5-propanoate + H2O <=> N-Formimino-L-glutamate (R02288, EC 3.5.2.7). Catalysed by imidazolonepropionase: INQ41_10035.
4. N-Formimino-L-glutamate <=> N-Formyl-L-glutamate. N-Formimino-L-glutamate + H2O <=> N-Formyl-L-glutamate + Ammonia (R02286, EC 3.5.3.13). Catalysed by formimidoylglutamate deiminase: INQ41_10030.
5. N-Formyl-L-glutamate <=> L-Glutamate. N-Formyl-L-glutamate + H2O <=> Formate + L-Glutamate (R00525, EC 3.5.1.68). Catalysed by N-formylglutamate deformylase: hutG (INQ41_03940).
* Alternative to steps 4-5: N-Formimino-L-glutamate <=> L-Glutamate. N-Formimino-L-glutamate + H2O <=> L-Glutamate + Formamide (R02285, EC 3.5.3.8). Catalysed by formiminoglutamase: hutG (INQ41_06860).

## Reaction sequence 22
1. Acetyl-CoA + Oxaloacetate <=> Citrate. Reaction R00351 (INQ41_03130, prpC), as in step 1 of reaction sequence 3.
2. Citrate <=> cis-Aconitate. Reaction R01325 (acnA), as in step 2 of reaction sequence 3.
3. cis-Aconitate <=> Isocitrate. Reaction R01900 (acnA), as in step 2 of reaction sequence 3.
4. Isocitrate <=> Glyoxylate. Isocitrate <=> Succinate + Glyoxylate (R00479, EC 4.1.3.1). Catalysed by isocitrate/methylisocitrate lyase: aceA.
5. Acetyl-CoA + Glyoxylate <=> (S)-Malate. (S)-Malate + CoA <=> Acetyl-CoA + H2O + Glyoxylate (R00472, EC 2.3.3.9). Catalysed by malate synthase: INQ41_12515.
6. (S)-Malate <=> Oxaloacetate. Reaction R00342 (INQ41_02645), as in step 10 of reaction sequence 3.

## Reaction sequence 23
1. UDP <=> dUDP. Reaction R02018 (INQ41_03280, INQ41_11940, INQ41_03275), as in step 7 of reaction sequence 15.
2. dUDP <=> dUTP. Reaction R02331 (ndk), as in step 8 of reaction sequence 15.
3. dUTP <=> dUMP. dUTP + H2O <=> dUMP + Diphosphate (R02100, EC 3.6.1.23). Catalysed by dUTP diphosphatase: dut (INQ41_00815).
4. dUMP <=> dTMP. dUMP + 5,10-Methylenetetrahydrofolate <=> Dihydrofolate + dTMP (R02101, EC 2.1.1.45). Catalysed by thymidylate synthase: INQ41_10700.
5. dTMP <=> dTDP. ATP + dTMP <=> ADP + dTDP (R02094, EC 2.7.4.9). Catalysed by dTMP kinase: INQ41_09695.
6. dTDP <=> dTTP. ATP + dTDP <=> ADP + dTTP (R02093, EC 2.7.4.6). Catalysed by nucleoside-diphosphate kinase: ndk.

## Reaction sequence 24
1. IMP <=> Xanthosine 5'-phosphate. IMP + NAD+ + H2O <=> Xanthosine 5'-phosphate + NADH + H+ (R01130, EC 1.1.1.205). Catalysed by IMP dehydrogenase: guaB (INQ41_07290).
2. Xanthosine 5'-phosphate <=> GMP. ATP + Xanthosine 5'-phosphate + Ammonia <=> AMP + Diphosphate + GMP (R01230, EC 6.3.5.2). Catalysed by GMP synthase (glutamine-hydrolysing): guaA (INQ41_07285), INQ41_12430. Alternatively: ATP + Xanthosine 5'-phosphate + L-Glutamine + H2O <=> AMP + Diphosphate + GMP + L-Glutamate (R01231, EC 6.3.5.2). Catalysed by GMP synthase (glutamine-hydrolysing): guaA, INQ41_12430.
3. GMP <=> GDP. ATP + GMP <=> ADP + GDP (R00332, EC 2.7.4.8). Catalysed by guanylate kinase: gmk (INQ41_03090).
4. GDP <=> GTP. ATP + GDP <=> ADP + GTP (R00330, EC 2.7.4.6). Catalysed by nucleoside-diphosphate kinase: ndk.

## Reaction sequence 25
1. UMP <=> UDP. ATP + UMP <=> ADP + UDP (R00158, EC 2.7.4.22). Catalysed by uridylate kinase: INQ41_09355.
2. UDP <=> UTP. ATP + UDP <=> ADP + UTP (R00156, EC 2.7.4.6). Catalysed by nucleoside-diphosphate kinase: ndk.
3. UTP <=> CTP. ATP + UTP + Ammonia <=> ADP + Orthophosphate + CTP (R00571, EC 6.3.4.2). Catalysed by CTP synthase: INQ41_03955. Alternatively: ATP + UTP + L-Glutamine + H2O <=> ADP + Orthophosphate + CTP + L-Glutamate (R00573, EC 6.3.4.2). Catalysed by CTP synthase: INQ41_03955.
4. CTP <=> CDP. ATP + CDP <=> ADP + CTP (R00570, EC 2.7.4.6). Catalysed by nucleoside-diphosphate kinase: ndk.

## Reaction sequence 26
1. L-Tyrosine <=> 3-(4-Hydroxyphenyl)pyruvate. L-Tyrosine + 2-Oxoglutarate <=> 3-(4-Hydroxyphenyl)pyruvate + L-Glutamate (R00734, EC 2.6.1.1, 2.6.1.57, 2.6.1.9). Catalysed by aspartate aminotransferase: INQ41_02640; histidinol-phosphate aminotransferase: INQ41_05435; aromatic-amino-acid transaminase: INQ41_08165.

This pathway is Metabolic pathways - Novilysobacter ciconiae.
KEGG pathway lcic01100
